A KEGG organism pathway
Organism: Vibrio sp. STUT-A11 (Prokaryotes > Bacteria > other Gammaproteobacteria > Vibrio)
Projected from a reference pathway through KEGG orthologs, so not all of it need apply to this organism.
Only part of this genome's gene assignments is listed here.

## Genes
metH (VspSTUT11_02850): 5-methyltetrahydrofolate--homocysteine methyltransferase [K00548; EC 2.1.1.13]
thyA (VspSTUT11_24890): thymidylate synthase [K00560; EC 2.1.1.45]
glyA1 (VspSTUT11_22860): glycine hydroxymethyltransferase [K00600; EC 2.1.2.1]
glyA2_1 (VspSTUT11_43770): glycine hydroxymethyltransferase [K00600; EC 2.1.2.1]
glyA2_2 (VspSTUT11_45430): glycine hydroxymethyltransferase [K00600; EC 2.1.2.1]

Name of this pathway: Folate transport and metabolism - Vibrio sp. STUT-A11
KEGG pathway vib04981
Class: Organismal Systems > Digestive system
